1496.2554.PATRIC.KEGGprot.bhi (csbl/cdifficile_diet_interactions): Limonene and pinene degradation
Organism: an organism or community that the file does not name
3 reactions and 4 genes.
The model file names no subsystems; reactions are grouped by the subsystem or pathway that their identifiers have in BiGG, VMH, KEGG or MetaCyc, so a group may be only a fragment of its pathway.
Gene identifiers with a prefix, such as lmoi:VV02_16325, appear to be sequence matches in KEGG and can belong to other species.

1. 4-isopropenyl-7-methyloxepan-2-one lactonohydrolase, EC 3.1.1.83
   (4S,7R)-4-Isopropenyl-7-methyl-2-oxo-oxepanone + H2O → (3S)-6-Hydroxy-3-isopropenyl-heptanoate + H+  (cytosol)
   Genes: lmoi:VV02_16325 or kphy:AOZ06_24390

2. Perillyl-alcohol:NAD+ oxidoreductase, EC 1.1.1.144
   Perillyl alcohol + NAD ⇌ Perillaldehyde + NADH + H+  (cytosol)
   Genes: ag:AAC25032

3. Aldehyde:NAD+ oxidoreductase, EC 1.2.1.3
   H2O + NAD + Perillaldehyde ⇌ Perillic acid + NADH + 2 H+  (cytosol)
   Genes: cdf:CD630_22060

Genes: lmoi:VV02_16325, kphy:AOZ06_24390, ag:AAC25032, cdf:CD630_22060